Escherichia_albertii_Metacyc (JunGeng/Microbiota-D3): 2-carboxy-1,4-naphthoquinol biosynthesis
Organism: Escherichia albertii
7 reactions and 8 genes.

1. isochorismate synthase;vibriobactin-specific isochorismate synthase, EC 5.4.4.2
   chorismate <-> isochorismate  (system)
   Genes: WP_001191442.1 or WP_059256978.1

2. 2-succinyl-6-hydroxy-2,4-cyclohexadiene-1-carboxylate synthase;2-succinyl-5-enolpyruvyl-6-hydroxy-3-cyclohexene-1-carboxylate synthase, EC 2.2.1.9
   2-oxoglutarate + isochorismate + H+ -> CO2 + 2-succinyl-5-enolpyruvoyl-6-hydroxy-3-cyclohexene-1-carboxylate  (system)
   Genes: WP_095574085.1

3. (1R,6R)-2-succinyl-6-hydroxy-2,4-cyclohexadiene-1-carboxylate synthase, EC 4.2.99.20
   2-succinyl-5-enolpyruvoyl-6-hydroxy-3-cyclohexene-1-carboxylate -> (1R,6R)-6-hydroxy-2-succinylcyclohexa-2,4-diene-1-carboxylate + pyruvate  (system)
   Genes: WP_000600546.1

4. o-succinylbenzoate synthase;O-succinylbenzoate synthase, EC 4.2.1.113
   (1R,6R)-6-hydroxy-2-succinylcyclohexa-2,4-diene-1-carboxylate -> 2-succinylbenzoate + H2O  (system)
   Genes: WP_001255547.1

5. 2-succinylbenzoate--CoA ligase;o-succinylbenzoatemdashCoA ligase;o-succinylbenzoate--CoA ligase;O-succinylbenzoate-CoA ligase, EC 6.2.1.26
   ATP + CoA + 2-succinylbenzoate -> AMP + 4-(2'-carboxyphenyl)-4-oxobutyryl-CoA + diphosphate  (system)
   Genes: WP_000577632.1

6. 1,4-dihydroxy-2-naphthoyl-CoA synthase, EC 4.1.3.36
   4-(2'-carboxyphenyl)-4-oxobutyryl-CoA + H+ -> 1,4-dihydroxy-2-naphthoyl-CoA + H2O  (system)
   Genes: menB [WP_024164754.1]

7. 1,4-dihydroxy-2-naphthoyl-CoA hydrolase;1,4-dihydroxy-2-naphthoyl-CoA thiolesterase;1,4-dihydroxy-2-naphthoyl-CoA thioesterase, EC 3.1.2.28
   1,4-dihydroxy-2-naphthoyl-CoA + H2O -> CoA + 1,4-dihydroxy-2-naphthoate + H+  (system)
   Genes: menI [WP_000637921.1]

Genes: WP_001191442.1, WP_059256978.1, menI, WP_000600546.1, WP_095574085.1, WP_001255547.1, WP_000577632.1, menB